Alanine, aspartate and glutamate metabolism in an organism or community that the file does not name
Subsystem of 1496.2550.PATRIC.KEGGprot.bhi (csbl/cdifficile_diet_interactions), a genome-scale metabolic model of an organism or community that the file does not name. It holds 20 reactions and 37 genes.
The model file names no subsystems; reactions are grouped by the subsystem or pathway that their identifiers have in BiGG, VMH, KEGG or MetaCyc, so a group may be only a fragment of its pathway.
Identifiers like cdc:CD196_0444 are KEGG genes, often of other species, which seem to stand in for this genome's matching genes.

reaction | equation | compartment | EC | gene rule | PMID
2-Oxosuccinamate amidohydrolase | 2-Oxosuccinamate + H2O <-> NH3 + Oxaloacetate | cytosol | 3.5.1.-, 3.5.1.3 | cdc:CD196_0444 or cdc:CD196_2579 | -
2-Oxoglutaramate amidohydrolase | 2-Oxoglutaramate + H2O <-> NH3 + 2-Oxoglutarate | cytosol | 3.5.1.-, 3.5.1.111, 3.5.1.3 | cdc:CD196_0444 or cdc:CD196_2579 | -
GOGAT | 2 L-Glutamate + NADP <-> 2-Oxoglutarate + L-Glutamine + NADPH + H+ | cytosol | 1.4.1.13 | rev:HUE57_11660 or cdc:CD196_1409 or phx:KGNDJEFE_01414 | -
Glutamate Dehydrogenase 2 | H2O + NADP + L-Glutamate <-> NADPH + NH3 + 2-Oxoglutarate + H+ | cytosol | 1.4.1.3, 1.4.1.4 | rev:HUE57_11660 or mbj:KQ51_01037 or cdc:CD196_1409 or phx:KGNDJEFE_01414 | -
Gaba Transaminase | GABA + 2-Oxoglutarate <-> 4-Oxobutanoate + L-Glutamate | cytosol | 2.6.1.19 | cdf:CD630_21580 | -
Glucosamine--Fructose-6-Phosphate Aminotransferase (Isomerizing) | L-Glutamine + D-fructose-6-phosphate <-> D-Glucosamine phosphate + L-Glutamate | cytosol | 2.6.1.16 | lsp:Bsph_1258 or tsi:TSIB_0417 or cdc:CD196_0132 | -
L-Glutamate:NAD+ oxidoreductase (deaminating) | H2O + NAD + L-Glutamate <-> NADH + NH3 + 2-Oxoglutarate + H+ | cytosol | 1.4.1.2, 1.4.1.3, 1.4.1.4 | cdf:CD630_01790 | -
Glutamate-Ammonia Ligase | ATP + NH3 + L-Glutamate -> ADP + Phosphate + L-Glutamine + H+ | cytosol | 6.3.1.2 | cdf:CD630_13430 | -
GLUN | H2O + L-Glutamine -> NH3 + L-Glutamate | cytosol | 3.5.1.2, 3.5.1.38, 6.3.5.4 | haxi:HAALTHF_04080n or cdc:CD196_3383 or cdf:CD630_35880 or ctc:CTC_01706 or hht:F506_08165 or cdf:CD630_35890 or cdc:CD196_3382 or cdf:CD630_05580 | -
AS | H2O + ATP + L-Aspartate + L-Glutamine -> PPi + AMP + L-Glutamate + 2 H+ + L-Asparagine | cytosol | 6.3.5.4 | cdc:CD196_1555 or cdc:CD196_0376 | -
ASNN | L-Asparagine + H2O -> L-Aspartate + NH3 | cytosol | 3.5.1.1, 3.5.1.38 | oan:Oant_0630 or hht:F506_08165 or cdc:CD196_2361 or lec:LGMK_02530 | -
L-ASPARTATE-OXIDASE-RXN | H2O + O2 + L-Aspartate -> Oxaloacetate + NH3 + H2O2 | cytosol | 1.4.3.16, 1.4.3.2 | cdf:CD630_23710 | -
L-Aspartate:ammonia ligase (AMP-forming) | ATP + NH3 + L-Aspartate -> PPi + AMP + 2 H+ + L-Asparagine | cytosol | 6.3.1.1, 6.3.5.4 | cdf:CD630_26950 | -
Aspartate Racemase | L-Aspartate <-> D-Aspartate | cytosol | 5.1.1.13 | cdc:CD196_2111 or cdc:CD196_1898 | -
L-Aspartate ammonia-lyase | L-Aspartate <-> NH3 + Fumarate | cytosol | 3.5.1.38, 4.3.1.1 | caby:Cabys_2095 or slr:L21SP2_1966 | -
2-(Nomega-L-arginino)succinate arginine-lyase (fumarate-forming) | L-Argininosuccinate <-> L-Arginine + Fumarate | cytosol | 4.3.2.1 | cdf:CD630_25000 | -
ARGSS | ATP + L-Aspartate + Citrulline -> L-Argininosuccinate + PPi + AMP + 2 H+ | cytosol | 6.3.4.5 | cdf:CD630_17850 | -
L-Aspartate 4-Carboxy-Lyase (L-Alanine-Forming) | L-Aspartate + H+ -> CO2 + L-Alanine | cytosol | 4.1.1.12 | cdc:CD196_2360 | -
L-Alanine:NAD+ oxidoreductase (deaminating) | H2O + NAD + L-Alanine <-> NADH + NH3 + Pyruvate + H+ | cytosol | 1.4.1.1 | meq:MSWHS_0874 | -
Alanine--Glyoxylate Aminotransferase | L-Alanine + Glyoxalate <-> Pyruvate + Glycine | cytosol | 2.6.1.44 | pcl:Pcal_1612 or cex:CSE_12940 | -

Genes: rev:HUE57_11660, cdc:CD196_1409, phx:KGNDJEFE_01414, mbj:KQ51_01037, oan:Oant_0630, hht:F506_08165, cdc:CD196_2361, lec:LGMK_02530, cdf:CD630_23710, cdf:CD630_26950, meq:MSWHS_0874, cdf:CD630_21580, haxi:HAALTHF_04080n, cdc:CD196_3383, cdf:CD630_35880, ctc:CTC_01706, cdf:CD630_35890, cdc:CD196_3382, cdf:CD630_05580, lsp:Bsph_1258, tsi:TSIB_0417, cdc:CD196_0132, pcl:Pcal_1612, cex:CSE_12940, cdc:CD196_2111, cdc:CD196_1898, cdf:CD630_01790, caby:Cabys_2095, slr:L21SP2_1966, cdf:CD630_17850, cdc:CD196_1555, cdc:CD196_0376, cdc:CD196_0444, cdc:CD196_2579, cdf:CD630_13430, cdc:CD196_2360, cdf:CD630_25000